TCA cycle in an organism or community that the file does not name
Subsystem of SRR9222396.asm1 (Gibbons-Lab/2021_microbiome_course_data), a genome-scale metabolic model of an organism or community that the file does not name. It holds 3 reactions and 3 genes.
The model file names no subsystems; reactions are grouped by the subsystem or pathway that their identifiers have in BiGG, VMH, KEGG or MetaCyc, so a group may be only a fragment of its pathway.

1. FRD5, EC 1.3.99.1
   Fumarate + Menaquinol 6 → Menaquinone 6 + Succinate  (cytosol)

2. Pyruvate carboxylase (PC), EC 6.4.1.1
   ATP + Bicarbonate + Pyruvate → ADP + H+ + Oxaloacetate + Phosphate  (cytosol)
   Genes: k141_189_36

3. Pyruvate dehydrogenase (dihydrolipoamide dehydrogenase) reversible (PDHcr), EC 1.8.1.4
   Dihydrolipoamide + Nicotinamide adenine dinucleotide → H+ + Lipoamide + Nicotinamide adenine dinucleotide - reduced  (cytosol)
   Genes: k141_232_44 or k141_67_11

Genes: k141_189_36, k141_232_44, k141_67_11